iTT548 (Fxe/biomodels): Propanoate metabolism
Organism: an organism or community that the file does not name
3 reactions and 5 genes.

1. 2-Hydroxybutyrate:NAD+ oxidoreductase, EC 1.1.1.27
   Nicotinamide adenine dinucleotide (NAD) + 2-Hydroxybutyrate → Hydron + Nicotinamide adenine dinucleotide (NADH) + alpha-Ketobutyric acid  (cytoplasm)
   Genes: TTC0748

2. ATP:propanoate adenylyltransferase, EC 6.2.1.1
   Adenosine 5'-triphosphate (ATP) + Propanoate ⇌ Diphosphate + Propionyladenylate  (cytoplasm)
   Genes: TTC0884 or TTC0885 or TTC0886 or TTC0919

3. Propionyladenylate:CoA propionyltransferase, EC 6.2.1.1
   Coenzyme A (CoA) + Propionyladenylate ⇌ Adenosine 5'-monophosphate (AMP) + Propanoyl-CoA  (cytoplasm)
   Genes: TTC0884 or TTC0885 or TTC0886 or TTC0919